# Cardiolipin Biosynthesis CL(a-13:0/i-13:0/a-17:0/18:2(9Z,11Z)) (SMP0045631, PW046537)

Organism: Homo sapiens
Category: Disease

## Description
Cardiolipin (CL) is an important component of the inner mitochondrial membrane where it constitutes about 20% of the total lipid composition. It is essential for the optimal function of numerous enzymes that are involved in mitochondrial energy metabolism. (Wikipedia) Cardiolipin biosynthesis occurs mainly in the mitochondria, but there also exists an alternative synthesis route for CDP-diacylglycerol that takes place in the endoplasmic reticulum. This second route may supplement this pathway. All membrane-localized enzymes are coloured dark green in the image. First, dihydroxyacetone phosphate (or glycerone phosphate) from glycolysis is used by the cytosolic enzyme glycerol-3-phosphate dehydrogenase [NAD(+)] to synthesize sn-glycerol 3-phosphate. Second, the mitochondrial outer membrane enzyme glycerol-3-phosphate acyltransferase esterifies an acyl-group to the sn-1 position of sn-glycerol 3-phosphate to form 1-acyl-sn-glycerol 3-phosphate (lysophosphatidic acid or LPA). Third, the enzyme 1-acyl-sn-glycerol-3-phosphate acyltransferase converts LPA into phosphatidic acid (PA or 1,2-diacyl-sn-glycerol 3-phosphate) by esterifying an acyl-group to the sn-2 position of the glycerol backbone. PA is then transferred to the inner mitochondrial membrane to continue cardiolipin synthesis. Fourth, magnesium-dependent phosphatidate cytidylyltransferase catalyzes the conversion of PA into CDP-diacylglycerol. Fifth, CDP-diacylglycerol--glycerol-3-phosphate 3-phosphatidyltransferase synthesizes phosphatidylglycerophosphate (PGP). Sixth, phosphatidylglycerophosphatase and protein-tyrosine phosphatase dephosphorylates PGP to form phosphatidylglycerol (PG). Last, cardiolipin synthase catalyzes the synthesis of cardiolipin by transferring a phosphatidyl group from a second CDP-diacylglycerol to PG. It requires a divalent metal cation cofactor. Newly synthesized cardiolipins undergo remodeling, a process carried out by the enzyme tafazzin. A mutated tafazzin gene disrupts this post-synthetic remodeling and causes Barth syndrome (BTHS), an X-linked human disease (PMID: 16973164). BTHS patients seem to lack acyl specificity and consequently, many potential cardiolipin species can exist (PMID: 16226238).

## Steps
1. NADH + Dihydroxyacetone phosphate + Hydrogen Ion => NAD + Glycerol 3-phosphate; catalysed by Glycerol-3-phosphate dehydrogenase [NAD(+)], cytoplasmic (GPD1)
2. Anteisotridecanoyl-CoA + Glycerol 3-phosphate => Coenzyme A + LPA(a-13:0/0:0); catalysed by Glycerol-3-phosphate acyltransferase 1, mitochondrial (GPAM)
3. LPA(a-13:0/0:0) + Isotridecanoyl-CoA => Coenzyme A + PA(a-13:0/i-13:0); catalysed by 1-acyl-sn-glycerol-3-phosphate acyltransferase epsilon (AGPAT5)
4. Cytidine triphosphate + PA(a-13:0/i-13:0) => CDP-DG(a-13:0/i-13:0) + Pyrophosphate; catalysed by Phosphatidate cytidylyltransferase 2 (CDS2); EC 2.7.7.41
5. CDP-DG(a-13:0/i-13:0) + Glycerol 3-phosphate => Cytidine monophosphate + PGP(a-13:0/i-13:0); catalysed by CDP-diacylglycerol--glycerol-3-phosphate 3-phosphatidyltransferase, mitochondrial (PGS1); EC 2.7.8.5
6. PGP(a-13:0/i-13:0) + Water => PG(a-13:0/i-13:0) + Phosphate; catalysed by Phosphatidylglycerophosphatase and protein-tyrosine phosphatase 1 (PTPMT1)
7. CDP-DG(a-17:0/18:2(9Z,11Z)) + PG(a-13:0/i-13:0) => Cytidine monophosphate + CL(a-13:0/i-13:0/a-17:0/18:2(9Z,11Z)); catalysed by Cardiolipin synthase (CRLS1)

## Linked pathways
Glycolysis via Dihydroxyacetone phosphate

## Proteins
Phosphatidate cytidylyltransferase 2 (CDS2, O95674); Cardiolipin synthase (CRLS1, Q9UJA2); CDP-diacylglycerol--glycerol-3-phosphate 3-phosphatidyltransferase, mitochondrial (PGS1, Q32NB8); Glycerol-3-phosphate acyltransferase 1, mitochondrial (GPAM, Q9HCL2); Glycerol-3-phosphate dehydrogenase [NAD(+)], cytoplasmic (GPD1, P21695); Phosphatidylglycerophosphatase and protein-tyrosine phosphatase 1 (PTPMT1, Q8WUK0); 1-acyl-sn-glycerol-3-phosphate acyltransferase epsilon (AGPAT5, Q9NUQ2)

## Metabolites
Anteisotridecanoyl-CoA; CDP-DG(a-13:0/i-13:0); CDP-DG(a-17:0/18:2(9Z,11Z)); CL(a-13:0/i-13:0/a-17:0/18:2(9Z,11Z)); Coenzyme A; Cytidine monophosphate; Cytidine triphosphate; Dihydroxyacetone phosphate; Glycerol 3-phosphate; Hydrogen Ion; Isotridecanoyl-CoA; LPA(a-13:0/0:0); NAD; NADH; PA(a-13:0/i-13:0); PG(a-13:0/i-13:0); PGP(a-13:0/i-13:0); Phosphate; Pyrophosphate; Water

## References
PMID 16678169, PMID 21173190, PMID 22409430, PMID 18238778, PMID 16460752, PMID 24549054, PMID 7772607, PMID 14702039, PMID 17974005